One subsystem of AGORA2 Blautia nov ERR2221260, a genome-scale metabolic model of Blautia nov ERR2221260, version 2.01: 13 reactions and 14 genes.

reaction | equation | compartment | EC | gene rule | PMID
Adenosylhomocysteinase | S-Adenosyl-L-homocysteine + H2O ⇌ Adenosine + L-homocysteine | cytosol | 3.3.1.1 | ERR2221260.contigs.RAST.CDS.2763 | -
O-Acetyl-L-homoserine acetate-lyase | O-Acetyl-L-homoserine + Reduced thioredoxin + thiosulfate(2-) ⇌ Acetate + H+ + L-homocysteine + Sulfite + Oxidized thioredoxin | cytosol | 2.5.1.49 | ERR2221260.contigs.RAST.CDS.3070 or ERR2221260.contigs.RAST.CDS.957 or ERR2221260.contigs.RAST.CDS.3061 | -
cysteine synthase (Thiosulfate) | O-Acetyl-L-serine + Reduced thioredoxin + thiosulfate(2-) ⇌ Acetate + L-cysteine + H+ + Sulfite + Oxidized thioredoxin | cytosol | 2.5.1.47 | ERR2221260.contigs.RAST.CDS.3060 | -
5-MethyltetrahydrofolateL-homocysteine S-methyltransferase | 5-Methyltetrahydrofolate + L-homocysteine ⇌ H+ + L-methionine + 5,6,7,8-Tetrahydrofolate | cytosol | 2.1.1.13 | ERR2221260.contigs.RAST.CDS.2899 | -
Methionine Adenosyltransferase | ATP + H2O + L-methionine → S-Adenosyl-L-methionine + phosphate + Diphosphate | cytosol | 2.5.1.6 | ERR2221260.contigs.RAST.CDS.629 | -
S-adenosylhomocysteine nucleosidase reversible | S-Adenosyl-L-homocysteine + H2O ⇌ Adenine + S-Ribosyl-L-homocysteine | cytosol | 3.2.2.9 | (ERR2221260.contigs.RAST.CDS.1593 or ERR2221260.contigs.RAST.CDS.703) and (ERR2221260.contigs.RAST.CDS.1593 or ERR2221260.contigs.RAST.CDS.703) | -
S-ribosylhomocysteine cleavage enzyme | S-Ribosyl-L-homocysteine → 4,5-dihydroxy-2,3-pentanedione + L-homocysteine | cytosol | 4.4.1.21 | ERR2221260.contigs.RAST.CDS.2500 | -
O-acetylhomoserine (thiol)-lyase | O-Acetyl-L-homoserine + Hydrogen sulfide → Acetate + H+ + L-homocysteine | cytosol | 2.5.1.49 | ERR2221260.contigs.RAST.CDS.3070 or ERR2221260.contigs.RAST.CDS.957 or ERR2221260.contigs.RAST.CDS.3061 | -
homoserine O-succinyltransferase | L-homoserine + Succinyl-CoA → CoA + O-Succinyl-L-homoserine | cytosol | 2.3.1.46 | ERR2221260.contigs.RAST.CDS.2553 | -
O-succinylhomoserine lyase (H2S), irreversible | Hydrogen sulfide + O-Succinyl-L-homoserine → H+ + L-homocysteine + Succinate | cytosol | 4.2.99.9 | ERR2221260.contigs.RAST.CDS.3070 or ERR2221260.contigs.RAST.CDS.3061 or ERR2221260.contigs.RAST.CDS.957 | -
Serine acetyltransferase (EC 2.3.1.30) | Acetyl-CoA + L-serine → O-Acetyl-L-serine + CoA | cytosol | 2.3.1.30 | ERR2221260.contigs.RAST.CDS.2707 | -
cysteine synthase | O-Acetyl-L-serine + Hydrogen sulfide → Acetate + L-cysteine + H+ | cytosol | 2.5.1.47 | ERR2221260.contigs.RAST.CDS.3060 | -
L-Serine Ammonia-Lyase Ec:4.3.1.17 | L-serine → Ammonium + Pyruvate | cytosol | 4.3.1.17 | ERR2221260.contigs.RAST.CDS.217 and ERR2221260.contigs.RAST.CDS.216 | -

Subsystem: Methionine and cysteine metabolism